A KEGG organism pathway
Organism: Helicobacter pylori B8 (Prokaryotes > Bacteria > Campylobacterota > Helicobacter)
Genes are placed on KEGG's reference pathway by orthology. The organism may not use every step.

[Reaction sequence 1]
(1) L-Glutamate => L-Glutamyl-tRNA(Glu). tRNA(Glu) + L-Glutamate + ATP <=> L-Glutamyl-tRNA(Glu) + Diphosphate + AMP (R05578, EC 6.1.1.17). Catalysed by glutamyl-tRNA synthetase: gltX3 (HPB8_1106), gltX1 (HPB8_845).
(2) L-Glutamyl-tRNA(Glu) => (S)-4-Amino-5-oxopentanoate. L-Glutamyl-tRNA(Glu) + NADPH + H+ <=> (S)-4-Amino-5-oxopentanoate + tRNA(Glu) + NADP+ (R04109, EC 1.2.1.70). Catalysed by glutamyl-tRNA reductase: hemA (HPB8_1324).
(3) (S)-4-Amino-5-oxopentanoate => 5-Aminolevulinate. 5-Aminolevulinate <=> (S)-4-Amino-5-oxopentanoate (R02272, EC 5.4.3.8). Catalysed by glutamate-1-semialdehyde 2,1-aminomutase: hemL (HPB8_1256).
(4) 5-Aminolevulinate => Porphobilinogen. 2 5-Aminolevulinate <=> Porphobilinogen + 2 H2O (R00036, EC 4.2.1.24). Catalysed by porphobilinogen synthase: hemB (HPB8_1402).
(5) Porphobilinogen => Hydroxymethylbilane. 4 Porphobilinogen + H2O <=> Hydroxymethylbilane + 4 Ammonia (R00084, EC 2.5.1.61). Catalysed by hydroxymethylbilane synthase: hemC (HPB8_1326).
(6) Hydroxymethylbilane => Uroporphyrinogen III. Hydroxymethylbilane <=> Uroporphyrinogen III + H2O (R03165, EC 4.2.1.75). Catalysed by uroporphyrinogen-III synthase: hemD (HPB8_261).
(7) Uroporphyrinogen III => Coproporphyrinogen III. Uroporphyrinogen III <=> Coproporphyrinogen III + 4 CO2 (R03197, EC 4.1.1.37). Catalysed by uroporphyrinogen decarboxylase: hemE (HPB8_803).
(8) Coproporphyrinogen III => Protoporphyrinogen IX. Coproporphyrinogen III + 2 S-Adenosyl-L-methionine <=> Protoporphyrinogen IX + 2 CO2 + 2 L-Methionine + 2 5'-Deoxyadenosine (R06895, EC 1.3.98.3). Catalysed by oxygen-independent coproporphyrinogen III oxidase: hemN3 (HPB8_868).
(9) Protoporphyrinogen IX => Protoporphyrin. Protoporphyrinogen IX + 3 Acceptor <=> Protoporphyrin + 3 Reduced acceptor (R12605, EC 1.3.99.-). Catalysed by protoporphyrinogen IX oxidase: HPB8_46.
(10) Protoporphyrin => Heme. Protoporphyrin + Fe2+ <=> Heme + 2 H+ (R00310, EC 4.98.1.1). Catalysed by protoporphyrin/coproporphyrin ferrochelatase: hemH (HPB8_424).

[Reaction sequence 2]
(1) UMP <=> UDP. ATP + UMP <=> ADP + UDP (R00158, EC 2.7.4.22). Catalysed by uridylate kinase: pyrH (HPB8_986).
(2) UDP <=> UTP. ATP + UDP <=> ADP + UTP (R00156, EC 2.7.4.6). Catalysed by nucleoside-diphosphate kinase: ndk (HPB8_1369).
(3) UTP => CTP. ATP + UTP + Ammonia <=> ADP + Orthophosphate + CTP (R00571, EC 6.3.4.2). Catalysed by CTP synthase: pyrG (HPB8_1223). Alternatively: ATP + UTP + L-Glutamine + H2O <=> ADP + Orthophosphate + CTP + L-Glutamate (R00573, EC 6.3.4.2). Catalysed by CTP synthase: pyrG.
(4) CTP <=> CDP. ATP + CDP <=> ADP + CTP (R00570, EC 2.7.4.6). Catalysed by nucleoside-diphosphate kinase: ndk.

[Reaction sequence 3]
(1) Pantothenate => D-4'-Phosphopantothenate. ATP + Pantothenate <=> ADP + D-4'-Phosphopantothenate (R03018, EC 2.7.1.33). Catalysed by type III pantothenate kinase: coaX (HPB8_1071).
(2) D-4'-Phosphopantothenate => (R)-4'-Phosphopantothenoyl-L-cysteine. CTP + D-4'-Phosphopantothenate + L-Cysteine <=> CMP + Diphosphate + (R)-4'-Phosphopantothenoyl-L-cysteine (R04231, EC 6.3.2.5). Catalysed by phosphopantothenoylcysteine decarboxylase / phosphopantothenate---cysteine ligase: dfp (HPB8_1051).
(3) (R)-4'-Phosphopantothenoyl-L-cysteine => Pantetheine 4'-phosphate. (R)-4'-Phosphopantothenoyl-L-cysteine <=> Pantetheine 4'-phosphate + CO2 (R03269, EC 4.1.1.36). Catalysed by phosphopantothenoylcysteine decarboxylase / phosphopantothenate---cysteine ligase: dfp.
(4) Pantetheine 4'-phosphate => Dephospho-CoA. ATP + Pantetheine 4'-phosphate <=> Diphosphate + Dephospho-CoA (R03035, EC 2.7.7.3). Catalysed by pantetheine-phosphate adenylyltransferase: coaD (HPB8_55).
(5) Dephospho-CoA => CoA. ATP + Dephospho-CoA <=> ADP + CoA (R00130, EC 2.7.1.24). Catalysed by dephospho-CoA kinase: coaE (HPB8_1040).

[Reaction sequence 4]
(1) Pimeloyl-[acyl-carrier protein] => 8-Amino-7-oxononanoate. Pimeloyl-[acyl-carrier protein] + L-Alanine <=> 8-Amino-7-oxononanoate + Acyl-carrier protein + CO2 (R10124, EC 2.3.1.47). Catalysed by 8-amino-7-oxononanoate synthase: bioF (HPB8_796).
(2) New starting compound: Pimeloyl-CoA => 8-Amino-7-oxononanoate. Pimeloyl-CoA + L-Alanine <=> 8-Amino-7-oxononanoate + CoA + CO2 (R03210, EC 2.3.1.47). Catalysed by 8-amino-7-oxononanoate synthase: bioF.
(3) 8-Amino-7-oxononanoate => 7,8-Diaminononanoate. S-Adenosyl-L-methionine + 8-Amino-7-oxononanoate <=> S-Adenosyl-4-methylthio-2-oxobutanoate + 7,8-Diaminononanoate (R03231, EC 2.6.1.62). Catalysed by adenosylmethionine---8-amino-7-oxononanoate aminotransferase: bioA (HPB8_569).
(4) 7,8-Diaminononanoate => Dethiobiotin. ATP + 7,8-Diaminononanoate + CO2 <=> ADP + Orthophosphate + Dethiobiotin (R03182, EC 6.3.3.3). Catalysed by dethiobiotin synthetase: bioD (HPB8_1595).
(5) Dethiobiotin => Biotin. Dethiobiotin + Sulfur donor + 2 S-Adenosyl-L-methionine + 2 e- + 2 H+ <=> Biotin + 2 L-Methionine + 2 5'-Deoxyadenosine (R01078, EC 2.8.1.6). Catalysed by biotin synthase: bioB (HPB8_1555).

[Reaction sequence 5]
(1) GTP => (8S)-3',8-Cyclo-7,8-dihydroguanosine 5'-triphosphate. GTP + S-Adenosyl-L-methionine + Reduced acceptor <=> (8S)-3',8-Cyclo-7,8-dihydroguanosine 5'-triphosphate + 5'-Deoxyadenosine + L-Methionine + Acceptor (R09394, EC 4.1.99.22). Catalysed by GTP 3',8-cyclase: moaA (HPB8_977).
(2) (8S)-3',8-Cyclo-7,8-dihydroguanosine 5'-triphosphate => Precursor Z. (8S)-3',8-Cyclo-7,8-dihydroguanosine 5'-triphosphate + H2O <=> Precursor Z + Diphosphate (R11372, EC 4.6.1.17). Catalysed by cyclic pyranopterin monophosphate synthase: moaC (HPB8_1006).
(3) Precursor Z => Molybdopterin. Precursor Z + 2 Thiocarboxy-[sulfur-carrier protein] <=> Molybdopterin + 2 Sulfur-carrier protein (R09395, EC 2.8.1.12). Catalysed by molybdopterin synthase catalytic subunit: moaE (HPB8_1008).
(4) Molybdopterin => Adenylated molybdopterin. ATP + Molybdopterin <=> Diphosphate + Adenylated molybdopterin (R09726, EC 2.7.7.75). Catalysed by molybdopterin adenylyltransferase: mog (HPB8_1007).
(5) Adenylated molybdopterin => Molybdoenzyme molybdenum cofactor. Adenylated molybdopterin + Molybdate <=> Molybdoenzyme molybdenum cofactor + AMP + H2O (R09735, EC 2.10.1.1). Catalysed by molybdopterin molybdotransferase: moeA (HPB8_1394).

[Reaction sequence 6]
(1) Chorismate => 3-[(1-Carboxyvinyl)oxy]benzoate. Chorismate <=> 3-[(1-Carboxyvinyl)oxy]benzoate + H2O (R10666, EC 4.2.1.151). Catalysed by chorismate dehydratase: HPB8_987.
(2) 3-[(1-Carboxyvinyl)oxy]benzoate => 6-Amino-6-deoxyfutalosine. S-Adenosyl-L-methionine + 3-[(1-Carboxyvinyl)oxy]benzoate + H2O <=> 6-Amino-6-deoxyfutalosine + L-Methionine + HCO3- (R10667, EC 2.5.1.120). Catalysed by aminodeoxyfutalosine synthase: HPB8_857.
(3) 6-Amino-6-deoxyfutalosine => Dehypoxanthine futalosine. 6-Amino-6-deoxyfutalosine + H2O <=> Dehypoxanthine futalosine + Adenine (R10668, EC 3.2.2.30). Catalysed by adenosylhomocysteine/aminodeoxyfutalosine nucleosidase: pfs (HPB8_1476).
(4) Dehypoxanthine futalosine => Cyclic dehypoxanthine futalosine. Dehypoxanthine futalosine + S-Adenosyl-L-methionine <=> Cyclic dehypoxanthine futalosine + 5'-Deoxyadenosine + L-Methionine (R08588, EC 1.21.98.1). Catalysed by cyclic dehypoxanthinyl futalosine synthase: HPB8_859.
(5) Cyclic dehypoxanthine futalosine => 1,4-Dihydroxy-6-naphthoate. Cyclic dehypoxanthine futalosine <=> 1,4-Dihydroxy-6-naphthoate + Glycerone (R08589, EC 4.1.99.29). Catalysed by 5,8-dihydroxy-2-naphthoate synthase: HPB8_1413.

[Reaction sequence 7]
(1) IMP => N6-(1,2-Dicarboxyethyl)-AMP. GTP + IMP + L-Aspartate <=> GDP + Orthophosphate + N6-(1,2-Dicarboxyethyl)-AMP (R01135, EC 6.3.4.4). Catalysed by adenylosuccinate synthase: purA (HPB8_1308).
(2) N6-(1,2-Dicarboxyethyl)-AMP => AMP. N6-(1,2-Dicarboxyethyl)-AMP <=> Fumarate + AMP (R01083, EC 4.3.2.2). Catalysed by adenylosuccinate lyase: purB (HPB8_392).
(3) AMP => ADP. ATP + AMP <=> 2 ADP (R00127, EC 2.7.4.3). Catalysed by adenylate kinase: adk (HPB8_816).
(4) ADP => ATP. ATP + NDP <=> ADP + Nucleoside triphosphate (R00331, EC 2.7.4.6). Catalysed by nucleoside-diphosphate kinase: ndk.

[Reaction sequence 8 (genes listed for only part of it)]
(1) Malonyl-[acyl-carrier protein] => Malonyl-[acp] methyl ester. S-Adenosyl-L-methionine + Malonyl-[acyl-carrier protein] <=> S-Adenosyl-L-homocysteine + Malonyl-[acp] methyl ester (R09543, EC 2.1.1.197). Catalysed by malonyl-CoA O-methyltransferase: bioC (HPB8_226).
(2) Malonyl-[acp] methyl ester => 3-Ketoglutaryl-[acp] methyl ester. Malonyl-[acp] methyl ester + Malonyl-[acyl-carrier protein] <=> 3-Ketoglutaryl-[acp] methyl ester + CO2 + Acyl-carrier protein (R10115, EC 2.3.1.179). Catalysed by 3-oxoacyl-[acyl-carrier-protein] synthase II: fabF (HPB8_754).
(3) 3-Ketoglutaryl-[acp] methyl ester => 3-Hydroxyglutaryl-[acp] methyl ester. 3-Ketoglutaryl-[acp] methyl ester + NADPH + H+ <=> 3-Hydroxyglutaryl-[acp] methyl ester + NADP+ (R10116, EC 1.1.1.100). Catalysed by 3-oxoacyl-[acyl-carrier protein] reductase: fabG (HPB8_756).
(4) 3-Hydroxyglutaryl-[acp] methyl ester => Enoylglutaryl-[acp] methyl ester. 3-Hydroxyglutaryl-[acp] methyl ester <=> Enoylglutaryl-[acp] methyl ester + H2O (R10117, EC 4.2.1.59). Catalysed by 3-hydroxyacyl-[acyl-carrier-protein] dehydratase: fabZ (HPB8_1544).
(5) Enoylglutaryl-[acp] methyl ester => Glutaryl-[acp] methyl ester. Enoylglutaryl-[acp] methyl ester + NADPH + H+ <=> Glutaryl-[acp] methyl ester + NADP+ (R10118, EC 1.3.1.10). Catalysed by enoyl-[acyl-carrier protein] reductase I: fabI (HPB8_1372).
(6) Glutaryl-[acp] methyl ester => 3-Ketopimeloyl-[acp] methyl ester. Glutaryl-[acp] methyl ester + Malonyl-[acyl-carrier protein] <=> 3-Ketopimeloyl-[acp] methyl ester + CO2 + Acyl-carrier protein (R10119, EC 2.3.1.179). Catalysed by 3-oxoacyl-[acyl-carrier-protein] synthase II: fabF.
(7) 3-Ketopimeloyl-[acp] methyl ester => 3-Hydroxypimeloyl-[acp] methyl ester. 3-Ketopimeloyl-[acp] methyl ester + NADPH + H+ <=> 3-Hydroxypimeloyl-[acp] methyl ester + NADP+ (R10120, EC 1.1.1.100). Catalysed by 3-oxoacyl-[acyl-carrier protein] reductase: fabG.
(8) 3-Hydroxypimeloyl-[acp] methyl ester => Enoylpimeloyl-[acp] methyl ester. 3-Hydroxypimeloyl-[acp] methyl ester <=> Enoylpimeloyl-[acp] methyl ester + H2O (R10121, EC 4.2.1.59). Catalysed by 3-hydroxyacyl-[acyl-carrier-protein] dehydratase: fabZ.
(9) Enoylpimeloyl-[acp] methyl ester => Pimeloyl-[acyl-carrier protein] methyl ester. Enoylpimeloyl-[acp] methyl ester + NADPH + H+ <=> Pimeloyl-[acyl-carrier protein] methyl ester + NADP+ (R10122, EC 1.3.1.10). Catalysed by enoyl-[acyl-carrier protein] reductase I: fabI.
(10) Pimeloyl-[acyl-carrier protein] methyl ester => Pimeloyl-[acyl-carrier protein]. Reaction R09725. No gene is listed for this step.

[Reaction sequence 9 (genes listed for only part of it)]
(1) GTP => 2,5-Diamino-6-(5-phospho-D-ribosylamino)pyrimidin-4(3H)-one. GTP + 4 H2O <=> Formate + 2,5-Diamino-6-(5-phospho-D-ribosylamino)pyrimidin-4(3H)-one + 2 Orthophosphate (R00425, EC 3.5.4.25). Catalysed by GTP cyclohydrolase II: ribA (HPB8_1010); 3,4-dihydroxy 2-butanone 4-phosphate synthase / GTP cyclohydrolase II: ribBA (HPB8_1012).
(2) 2,5-Diamino-6-(5-phospho-D-ribosylamino)pyrimidin-4(3H)-one => 5-Amino-6-(5'-phosphoribosylamino)uracil. 2,5-Diamino-6-(5-phospho-D-ribosylamino)pyrimidin-4(3H)-one + H2O <=> 5-Amino-6-(5'-phosphoribosylamino)uracil + Ammonia (R03459, EC 3.5.4.26). Catalysed by diaminohydroxyphosphoribosylaminopyrimidine deaminase / 5-amino-6-(5-phosphoribosylamino)uracil reductase: ribG (HPB8_24).
(3) 5-Amino-6-(5'-phosphoribosylamino)uracil => 5-Amino-6-(5'-phospho-D-ribitylamino)uracil. 5-Amino-6-(5'-phospho-D-ribitylamino)uracil + NADP+ <=> 5-Amino-6-(5'-phosphoribosylamino)uracil + NADPH + H+ (R03458, EC 1.1.1.193). Catalysed by diaminohydroxyphosphoribosylaminopyrimidine deaminase / 5-amino-6-(5-phosphoribosylamino)uracil reductase: ribG.
(4) 5-Amino-6-(5'-phospho-D-ribitylamino)uracil => 5-Amino-6-(1-D-ribitylamino)uracil. Reaction R07280. No gene is listed for this step.
(5) New starting compound: D-Ribulose 5-phosphate => L-3,4-Dihydroxybutan-2-one 4-phosphate. D-Ribulose 5-phosphate <=> L-3,4-Dihydroxybutan-2-one 4-phosphate + Formate (R07281, EC 4.1.99.12). Catalysed by 3,4-dihydroxy 2-butanone 4-phosphate synthase / GTP cyclohydrolase II: ribBA.
(6) 5-Amino-6-(1-D-ribitylamino)uracil + L-3,4-Dihydroxybutan-2-one 4-phosphate => 6,7-Dimethyl-8-(D-ribityl)lumazine. 5-Amino-6-(1-D-ribitylamino)uracil + L-3,4-Dihydroxybutan-2-one 4-phosphate <=> 6,7-Dimethyl-8-(D-ribityl)lumazine + 2 H2O + Orthophosphate (R04457, EC 2.5.1.78). Catalysed by 6,7-dimethyl-8-ribityllumazine synthase: ribH (HPB8_1623).
(7) 6,7-Dimethyl-8-(D-ribityl)lumazine => Riboflavin. 2 6,7-Dimethyl-8-(D-ribityl)lumazine <=> Riboflavin + 5-Amino-6-(1-D-ribitylamino)uracil (R00066, EC 2.5.1.9). Catalysed by riboflavin synthase: ribE (HPB8_1643).
(8) Riboflavin => FMN. ATP + Riboflavin <=> ADP + FMN (R00549, EC 2.7.1.26). Catalysed by riboflavin kinase / FMN adenylyltransferase: ribC (HPB8_1206).
(9) FMN => FAD. ATP + FMN <=> Diphosphate + FAD (R00161, EC 2.7.7.2). Catalysed by riboflavin kinase / FMN adenylyltransferase: ribC.

[Reaction sequence 10]
(1) L-Glutamine => Carbamoyl phosphate. 2 ATP + L-Glutamine + HCO3- + H2O <=> 2 ADP + Orthophosphate + L-Glutamate + Carbamoyl phosphate (R00575, EC 6.3.5.5). Catalysed by carbamoyl-phosphate synthase large subunit: carB (HPB8_630); carbamoyl-phosphate synthase small subunit: carA (HPB8_247).
(2) Carbamoyl phosphate => N-Carbamoyl-L-aspartate. Carbamoyl phosphate + L-Aspartate <=> Orthophosphate + N-Carbamoyl-L-aspartate (R01397, EC 2.1.3.2). Catalysed by aspartate carbamoyltransferase catalytic subunit: pyrB (HPB8_1203).
(3) N-Carbamoyl-L-aspartate => (S)-Dihydroorotate. (S)-Dihydroorotate + H2O <=> N-Carbamoyl-L-aspartate (R01993, EC 3.5.2.3). Catalysed by dihydroorotase: pyrC3 (HPB8_1296), pyrC1 (HPB8_778).
(4) (S)-Dihydroorotate => Orotate. (S)-Dihydroorotate + Quinone <=> Orotate + Hydroquinone (R01868, EC 1.3.5.2). Catalysed by dihydroorotate dehydrogenase: pyrD (HPB8_1127).
(5) Orotate + 5-Phospho-alpha-D-ribose 1-diphosphate => Orotidine 5'-phosphate. Orotidine 5'-phosphate + Diphosphate <=> Orotate + 5-Phospho-alpha-D-ribose 1-diphosphate (R01870, EC 2.4.2.10). Catalysed by orotate phosphoribosyltransferase: pyrE (HPB8_223).
(6) Orotidine 5'-phosphate => UMP. Orotidine 5'-phosphate <=> UMP + CO2 (R00965, EC 4.1.1.23). Catalysed by orotidine-5'-phosphate decarboxylase: pyrF (HPB8_1620).

[Reaction sequence 11 (genes listed for only part of it)]
(1) L-Aspartate => Iminoaspartate. Reaction R00481 or R07410 or R07407. No gene is listed for this step.
(2) Iminoaspartate => Quinolinate. Quinolinate + 2 H2O + Orthophosphate <=> Iminoaspartate + Glycerone phosphate (R04292, EC 2.5.1.72). Catalysed by quinolinate synthase: nadA (HPB8_1527).
(3) Quinolinate => Nicotinate D-ribonucleotide. Nicotinate D-ribonucleotide + Diphosphate + CO2 <=> Quinolinate + 5-Phospho-alpha-D-ribose 1-diphosphate (R03348, EC 2.4.2.19). Catalysed by nicotinate-nucleotide pyrophosphorylase (carboxylating): nadC (HPB8_1526).
(4) Nicotinate D-ribonucleotide => Deamino-NAD+. ATP + Nicotinate D-ribonucleotide <=> Diphosphate + Deamino-NAD+ (R03005, EC 2.7.7.18). Catalysed by nicotinate-nucleotide adenylyltransferase: nadD (HPB8_142).
(5) Deamino-NAD+ => NAD+. ATP + Deamino-NAD+ + Ammonia <=> AMP + Diphosphate + NAD+ (R00189, EC 6.3.1.5). Catalysed by NAD+ synthase: nadE (HPB8_1235).

[Reaction sequence 12 (genes listed for only part of it)]
(1) L-Valine <=> 3-Methyl-2-oxobutanoic acid. L-Valine + 2-Oxoglutarate <=> 3-Methyl-2-oxobutanoic acid + L-Glutamate (R01214, EC 2.6.1.42). Catalysed by branched-chain amino acid aminotransferase: ilvE (HPB8_63).
(2) 3-Methyl-2-oxobutanoic acid => 2-Dehydropantoate. 5,10-Methylenetetrahydrofolate + 3-Methyl-2-oxobutanoic acid + H2O <=> Tetrahydrofolate + 2-Dehydropantoate (R01226, EC 2.1.2.11). Catalysed by 3-methyl-2-oxobutanoate hydroxymethyltransferase: panB (HPB8_1177).
(3) 2-Dehydropantoate => (R)-Pantoate. Reaction R02472. No gene is listed for this step.
(4) New starting compound: L-Aspartate => beta-Alanine. L-Aspartate <=> beta-Alanine + CO2 (R00489, EC 4.1.1.11). Catalysed by aspartate 1-decarboxylase: panD (HPB8_1590).
(5) (R)-Pantoate + beta-Alanine => Pantothenate. ATP + (R)-Pantoate + beta-Alanine <=> AMP + Diphosphate + Pantothenate (R02473, EC 6.3.2.1). Catalysed by pantoate--beta-alanine ligase: panC (HPB8_1619).

[Reaction sequence 13 (genes listed for only part of it)]
(1) Tetrahydrofolate => 5,10-Methylenetetrahydrofolate. 5,10-Methylenetetrahydrofolate + Glycine + H2O <=> Tetrahydrofolate + L-Serine (R00945, EC 2.1.2.1). Catalysed by glycine hydroxymethyltransferase: glyA (HPB8_1383).
(2) 5,10-Methylenetetrahydrofolate <=> 5,10-Methenyltetrahydrofolate. 5,10-Methylenetetrahydrofolate + NADP+ <=> 5,10-Methenyltetrahydrofolate + NADPH (R01220, EC 1.5.1.5). Catalysed by methylenetetrahydrofolate dehydrogenase (NADP+) / methenyltetrahydrofolate cyclohydrolase: folD (HPB8_773).
(3) 5,10-Methenyltetrahydrofolate <=> 10-Formyltetrahydrofolate. 5,10-Methenyltetrahydrofolate + H2O <=> 10-Formyltetrahydrofolate + H+ (R01655, EC 3.5.4.9). Catalysed by methylenetetrahydrofolate dehydrogenase (NADP+) / methenyltetrahydrofolate cyclohydrolase: folD.
(4) 10-Formyltetrahydrofolate => Tetrahydrofolate. Reaction R00943. No gene is listed for this step.

[Further reactions]
4-Amino-2-methyl-5-(phosphooxymethyl)pyrimidine => 4-Amino-5-hydroxymethyl-2-methylpyrimidine diphosphate. ATP + 4-Amino-2-methyl-5-(phosphooxymethyl)pyrimidine <=> ADP + 4-Amino-5-hydroxymethyl-2-methylpyrimidine diphosphate (R04509, EC 2.7.4.7). Catalysed by hydroxymethylpyrimidine/phosphomethylpyrimidine kinase: thi (HPB8_1054).
4-Amino-5-hydroxymethyl-2-methylpyrimidine diphosphate + 2-(2-Carboxy-4-methylthiazol-5-yl)ethyl phosphate => Thiamin monophosphate. 4-Amino-5-hydroxymethyl-2-methylpyrimidine diphosphate + 2-(2-Carboxy-4-methylthiazol-5-yl)ethyl phosphate <=> Thiamin monophosphate + Diphosphate + CO2 (R10712, EC 2.5.1.3). Catalysed by thiamine-phosphate pyrophosphorylase: thiE (HPB8_1053).
Demethylmenaquinol => Menaquinol. Demethylmenaquinol + S-Adenosyl-L-methionine <=> Menaquinol + S-Adenosyl-L-homocysteine (R09736, EC 2.1.1.163). Catalysed by demethylmenaquinone methyltransferase / 2-methoxy-6-polyprenyl-1,4-benzoquinol methylase: ubiE (HPB8_47).
4-Hydroxybenzoate + all-trans-Polyprenyl diphosphate => 4-Hydroxy-3-polyprenylbenzoate. all-trans-Polyprenyl diphosphate + 4-Hydroxybenzoate <=> 4-Hydroxy-3-polyprenylbenzoate + Diphosphate (R05000, EC 2.5.1.39). Catalysed by 4-hydroxybenzoate polyprenyltransferase: ubiA (HPB8_1531).
4-Hydroxy-3-polyprenylbenzoate => 2-Polyprenylphenol. 2-Polyprenylphenol + CO2 <=> 4-Hydroxy-3-polyprenylbenzoate (R04985, EC 4.1.1.98). Catalysed by 4-hydroxy-3-polyprenylbenzoate decarboxylase: ubiD3 (HPB8_447); flavin prenyltransferase: ubiD1 (HPB8_54).
2-Methoxy-6-all-trans-polyprenyl-1,4-benzoquinol => 5-Methoxy-2-methyl-3-(all-trans-polyprenyl)benzene-1,4-diol. S-Adenosyl-L-methionine + 2-Methoxy-6-all-trans-polyprenyl-1,4-benzoquinol <=> S-Adenosyl-L-homocysteine + 5-Methoxy-2-methyl-3-(all-trans-polyprenyl)benzene-1,4-diol (R09737, EC 2.1.1.201). Catalysed by demethylmenaquinone methyltransferase / 2-methoxy-6-polyprenyl-1,4-benzoquinol methylase: ubiE.
Coproporphyrin III => Fe-coproporphyrin III. Fe-coproporphyrin III + 2 H+ <=> Coproporphyrin III + Fe2+ (R11329, EC 4.99.1.9). Catalysed by protoporphyrin/coproporphyrin ferrochelatase: hemH.
7,8-Dihydroneopterin => 6-(Hydroxymethyl)-7,8-dihydropterin. 7,8-Dihydroneopterin <=> Glycolaldehyde + 6-(Hydroxymethyl)-7,8-dihydropterin (R03504, EC 4.1.2.25). Catalysed by 7,8-dihydroneopterin aldolase/epimerase/oxygenase: folB (HPB8_19).
6-(Hydroxymethyl)-7,8-dihydropterin => Dihydropteroate. 6-(Hydroxymethyl)-7,8-dihydropterin + 4-Aminobenzoate <=> Dihydropteroate + H2O (R03066, EC 2.5.1.15). Catalysed by dihydropteroate synthase: folP (HPB8_253).
6-Hydroxymethyl-7,8-dihydropterin diphosphate => Dihydropteroate. 6-Hydroxymethyl-7,8-dihydropterin diphosphate + 4-Aminobenzoate <=> Diphosphate + Dihydropteroate (R03067, EC 2.5.1.15). Catalysed by dihydropteroate synthase: folP.
Dihydropteroate => Dihydrofolate. ATP + Dihydropteroate + L-Glutamate <=> ADP + Orthophosphate + Dihydrofolate (R02237, EC 6.3.2.12, 6.3.2.17). Catalysed by dihydrofolate synthase / folylpolyglutamate synthase: folC (HPB8_1673).
D-Glucose 1-phosphate => UDP-glucose. UTP + D-Glucose 1-phosphate <=> Diphosphate + UDP-glucose (R00289, EC 2.7.7.9). Catalysed by UTP--glucose-1-phosphate uridylyltransferase: galU (HPB8_848).
O-Phospho-4-hydroxy-L-threonine => 2-Amino-3-oxo-4-phosphonooxybutyrate. O-Phospho-4-hydroxy-L-threonine + NAD+ <=> 2-Amino-3-oxo-4-phosphonooxybutyrate + NADH + H+ (R05681, EC 1.1.1.262). Catalysed by 4-hydroxythreonine-4-phosphate dehydrogenase: pdxA (HPB8_1634).
2-Amino-3-oxo-4-phosphonooxybutyrate => 3-Amino-2-oxopropyl phosphate. 2-Amino-3-oxo-4-phosphonooxybutyrate <=> 3-Amino-2-oxopropyl phosphate + CO2 (R07406, EC 1.1.1.262). Catalysed by 4-hydroxythreonine-4-phosphate dehydrogenase: pdxA.
3-Amino-2-oxopropyl phosphate => Pyridoxine phosphate. 3-Amino-2-oxopropyl phosphate + 1-Deoxy-D-xylulose 5-phosphate <=> Pyridoxine phosphate + Orthophosphate + 2 H2O (R05838, EC 2.6.99.2). Catalysed by pyridoxine 5-phosphate synthase: pdxJ (HPB8_1635).
Thiamine => Thiamin diphosphate. ATP + Thiamine <=> AMP + Thiamin diphosphate (R00619, EC 2.7.6.2). Catalysed by thiamine pyrophosphokinase: thi80 (HPB8_190).
6-Amino-6-deoxyfutalosine => Futalosine. 6-Amino-6-deoxyfutalosine + H2O <=> Futalosine + Ammonia (R10695, EC 3.5.4.40). Catalysed by aminodeoxyfutalosine deaminase: HPB8_1295.
8-Amino-7-(carboxyamino)nonanoate => Dethiobiotin. 8-Amino-7-(carboxyamino)nonanoate + ATP <=> Dethiobiotin + ADP + Orthophosphate (R12934, EC 6.3.3.3). Catalysed by dethiobiotin synthetase: bioD.
Chorismate => 4-Amino-4-deoxychorismate. Chorismate + L-Glutamine <=> 4-Amino-4-deoxychorismate + L-Glutamate (R01716, EC 2.6.1.85). Catalysed by para-aminobenzoate synthetase / 4-amino-4-deoxychorismate lyase: pabBC (HPB8_1269).
4-Amino-4-deoxychorismate => 4-Aminobenzoate. 4-Amino-4-deoxychorismate <=> 4-Aminobenzoate + Pyruvate (R05553, EC 4.1.3.38). Catalysed by para-aminobenzoate synthetase / 4-amino-4-deoxychorismate lyase: pabBC.
GTP => 7,8-Dihydroneopterin 3'-triphosphate. GTP + H2O <=> 7,8-Dihydroneopterin 3'-triphosphate + Formate (R00424, EC 3.5.4.16). Catalysed by GTP cyclohydrolase IA: folE (HPB8_621); GTP cyclohydrolase I: HPB8_586.
7,8-Dihydroneopterin 3'-triphosphate => 6-Pyruvoyltetrahydropterin. 7,8-Dihydroneopterin 3'-triphosphate <=> 6-Pyruvoyltetrahydropterin + Triphosphate (R04286, EC 4.2.3.12). Catalysed by 6-pyruvoyltetrahydropterin/6-carboxytetrahydropterin synthase: HPB8_617.
4-Methyl-5-(2-phosphooxyethyl)thiazole + 4-Amino-5-hydroxymethyl-2-methylpyrimidine diphosphate => Thiamin monophosphate. 4-Amino-5-hydroxymethyl-2-methylpyrimidine diphosphate + 4-Methyl-5-(2-phosphooxyethyl)thiazole <=> Diphosphate + Thiamin monophosphate (R03223, EC 2.5.1.3). Catalysed by thiamine-phosphate pyrophosphorylase: thiE.
NAD+ => NADP+. ATP + NAD+ <=> ADP + NADP+ (R00104, EC 2.7.1.23). Catalysed by NAD+ kinase: ppnK (HPB8_1694).
Tetrahydrofolate <=> THF-L-glutamate. ATP + Tetrahydrofolate + L-Glutamate <=> ADP + Orthophosphate + THF-L-glutamate (R00942, EC 6.3.2.17). Catalysed by dihydrofolate synthase / folylpolyglutamate synthase: folC.
Thiamine => 5-(2-Hydroxyethyl)-4-methylthiazole + 4-Amino-5-hydroxymethyl-2-methylpyrimidine. Thiamine + H2O <=> 4-Amino-5-hydroxymethyl-2-methylpyrimidine + 5-(2-Hydroxyethyl)-4-methylthiazole + H+ (R02133, EC 3.5.99.2). Catalysed by thiaminase (transcriptional activator TenA): tenA (HPB8_194).
4-Amino-5-hydroxymethyl-2-methylpyrimidine => 4-Amino-2-methyl-5-(phosphooxymethyl)pyrimidine. ATP + 4-Amino-5-hydroxymethyl-2-methylpyrimidine <=> ADP + 4-Amino-2-methyl-5-(phosphooxymethyl)pyrimidine (R03471, EC 2.7.1.49). Catalysed by hydroxymethylpyrimidine/phosphomethylpyrimidine kinase: thi.
5-(2-Hydroxyethyl)-4-methylthiazole => 4-Methyl-5-(2-phosphooxyethyl)thiazole. ATP + 5-(2-Hydroxyethyl)-4-methylthiazole <=> ADP + 4-Methyl-5-(2-phosphooxyethyl)thiazole (R04448, EC 2.7.1.50). Catalysed by hydroxyethylthiazole kinase: thiM (HPB8_1055).
L-Methionine => S-Adenosyl-L-methionine. Orthophosphate + Diphosphate + S-Adenosyl-L-methionine <=> ATP + L-Methionine + H2O (R00177, EC 2.5.1.6). Catalysed by S-adenosylmethionine synthetase: metK (HPB8_1370).
L-Cysteine => [Enzyme]-S-sulfanylcysteine. [Enzyme]-cysteine + L-Cysteine <=> [Enzyme]-S-sulfanylcysteine + L-Alanine (R07460, EC 2.8.1.7). Catalysed by cysteine desulfurase: nifS (HPB8_1346).
THF-polyglutamate <=> THF-polyglutamate. ATP + THF-polyglutamate(n) + L-Glutamate <=> ADP + Orthophosphate + THF-polyglutamate(n+1) (R04241, EC 6.3.2.17). Catalysed by dihydrofolate synthase / folylpolyglutamate synthase: folC.

[Other genes on the map]
folK (HPB8_1154): 2-amino-4-hydroxy-6-hydroxymethyldihydropteridinepyrophosphokinase [K00950; EC 2.7.6.3]

Name of this pathway: Biosynthesis of cofactors - Helicobacter pylori B8
KEGG pathway hpl01240
Class: Pathway map

[Modules complete in this genome]
Adenine ribonucleotide biosynthesis, IMP => ADP,ATP (M00049)
Pyrimidine ribonucleotide biosynthesis, UMP => UDP/UTP,CDP/CTP (M00052)
Coenzyme A biosynthesis, pantothenate => CoA (M00120)
Heme biosynthesis, plants and bacteria, glutamate => heme (M00121)
Biotin biosynthesis, pimeloyl-ACP/CoA => biotin (M00123)
Molybdenum cofactor biosynthesis, GTP => molybdenum cofactor (M00880)
Menaquinone biosynthesis, modified futalosine pathway (M00931)
